A KEGG organism pathway
Organism: Mycobacterium tuberculosis Erdman = ATCC 35801 (Prokaryotes > Bacteria > Actinomycetota > Mycobacterium)
Derived from the reference map by orthology, which does not show that the pathway is active here.

[Reactions]
5-Carboxy-2-pentenoyl-CoA => (3S)-3-Hydroxyadipyl-CoA. 5-Carboxy-2-pentenoyl-CoA + H2O <=> (3S)-3-Hydroxyadipyl-CoA (R06942, EC 4.2.1.17). Catalysed by enoyl-CoA hydratase: echA8 (ERDMAN_1194), echA14 (ERDMAN_2733), echA12 (ERDMAN_1639), echA17 (ERDMAN_3326); 3-hydroxyacyl-CoA dehydrogenase / enoyl-CoA hydratase / 3-hydroxybutyryl-CoA epimerase: fadB (ERDMAN_0952).
(3S)-3-Hydroxyadipyl-CoA => 3-Oxoadipyl-CoA. (3S)-3-Hydroxyadipyl-CoA + NAD+ <=> 3-Oxoadipyl-CoA + NADH + H+ (R06941, EC 1.1.1.35). Catalysed by 3-hydroxyacyl-CoA dehydrogenase / enoyl-CoA hydratase / 3-hydroxybutyryl-CoA epimerase: fadB.
Cyclohexane => Cyclohexanol. Cyclohexane + Oxygen + NADH + H+ <=> Cyclohexanol + NAD+ + H2O (R06945, EC 1.14.15.3). Catalysed by alkane 1-monooxygenase: alkB (ERDMAN_3566).

The pathway described above: Caprolactam degradation - Mycobacterium tuberculosis Erdman = ATCC 35801
KEGG pathway mtn00930
Class: Metabolism > Xenobiotics biodegradation and metabolism
